One subsystem of SGB_008 (petemeng/metagenomics-best-practices), a genome-scale metabolic model of an organism or community that the file does not name: 3 reactions and 2 genes.
The model file names no subsystems; reactions are grouped by the subsystem or pathway that their identifiers have in BiGG, VMH, KEGG or MetaCyc, so a group may be only a fragment of its pathway.

1. Isopentenyl-diphosphate delta3-delta2-isomerase, EC 5.3.3.2
   Isopentenyldiphosphate <=> DMAPP  (cytosol)
   Genes: SGB_008__k141_31999_1
   KEGG R01123; MetaNetX MNXR100796

2. acetyl-CoA:acetoacetyl-CoA C-acetyltransferase (thioester-hydrolysing, carboxymethyl-forming), EC 2.3.3.10
   H2O + Acetyl-CoA + Acetoacetyl-CoA => H+ + CoA + HMG-CoA  (cytosol)
   Genes: SGB_008__k141_4498_3
   KEGG R01978; MetaNetX MNXR107257

3. Isopentenyl phosphate isomerase, EC 5.3.3.2
   Isopentenyl phosphate <=> DMAP  (cytosol)
   Genes: SGB_008__k141_31999_1

Genes: SGB_008__k141_31999_1, SGB_008__k141_4498_3

Subsystem: mevalonate pathway II (archaea)